AGORA2 Parabacteroides sp D25: Exchange/demand reaction
Organism: Parabacteroides sp D25
431 reactions and 106 genes.
Reactions are grouped by the subsystem they have in other AGORA2 strains.

- ATP + Water → ADP + proton + hydrogenphosphate in the cytoplasm. Demand for ATP, Cytosolic, no gene assigned.
- → DNA replication in the cytoplasm. DNA replication, encoded by (HMPREF0999_RS09235 or HMPREF0999_RS03470 or HMPREF0999_RS10635) and HMPREF0999_RS11160 and HMPREF0999_RS02790 and unknown gene and HMPREF0999_RS02120 and unknown genes and HMPREF0999_RS05405 and HMPREF0999_RS20310 and HMPREF0999_RS04610 and (HMPREF0999_RS09930 or HMPREF0999_RS12950 or HMPREF0999_RS16060 or HMPREF0999_RS12070 or HMPREF0999_RS10795 or HMPREF0999_RS21100 or HMPREF0999_RS08575) and HMPREF0999_RS04095 and HMPREF0999_RS07590 and unknown genes and HMPREF0999_RS11310 and HMPREF0999_RS02425 and HMPREF0999_RS00055 and HMPREF0999_RS08795 and unknown gene and HMPREF0999_RS14475 and unknown gene and HMPREF0999_RS14225.
- → Protein biosynthesis in the cytoplasm. Protein biosynthesis, encoded by HMPREF0999_RS07275 and HMPREF0999_RS02115 and unknown gene and HMPREF0999_RS19060 and HMPREF0999_RS07635 and HMPREF0999_RS07180 and HMPREF0999_RS15360 and HMPREF0999_RS14905 and HMPREF0999_RS13320 and HMPREF0999_RS07270 and HMPREF0999_RS07235 and HMPREF0999_RS01945 and HMPREF0999_RS07205 and HMPREF0999_RS07265 and HMPREF0999_RS07165 and HMPREF0999_RS07190 and HMPREF0999_RS07245 and HMPREF0999_RS13265 and HMPREF0999_RS09460 and HMPREF0999_RS20290 and HMPREF0999_RS17600 and HMPREF0999_RS06875 and HMPREF0999_RS05230 and HMPREF0999_RS06250 and HMPREF0999_RS07250 and HMPREF0999_RS07225 and HMPREF0999_RS07745 and HMPREF0999_RS02610 and HMPREF0999_RS13590 and HMPREF0999_RS07230 and HMPREF0999_RS07305 and HMPREF0999_RS20285 and HMPREF0999_RS07750 and HMPREF0999_RS07755 and HMPREF0999_RS22085 and HMPREF0999_RS07195 and HMPREF0999_RS12650 and HMPREF0999_RS00235 and HMPREF0999_RS20295 and HMPREF0999_RS18420 and HMPREF0999_RS07215 and HMPREF0999_RS07220 and unknown gene and HMPREF0999_RS18810 and HMPREF0999_RS01955 and HMPREF0999_RS06010 and HMPREF0999_RS17100 and HMPREF0999_RS07260 and HMPREF0999_RS05425 and HMPREF0999_RS14465 and HMPREF0999_RS19185 and unknown gene and HMPREF0999_RS12635 and HMPREF0999_RS07240 and HMPREF0999_RS07185 and HMPREF0999_RS11860 and HMPREF0999_RS02110 and HMPREF0999_RS01960 and HMPREF0999_RS07160 and HMPREF0999_RS14215 and unknown genes and HMPREF0999_RS07200 and HMPREF0999_RS05430 and HMPREF0999_RS07210 and HMPREF0999_RS07375 and HMPREF0999_RS05420 and HMPREF0999_RS07295 and HMPREF0999_RS07255 and HMPREF0999_RS07685 and HMPREF0999_RS00825 and unknown gene and HMPREF0999_RS07315 and HMPREF0999_RS21795 and HMPREF0999_RS07300 and HMPREF0999_RS18415 and HMPREF0999_RS07175.
- → RNA transcription in the cytoplasm. RNA transcription, encoded by HMPREF0999_RS07765 and HMPREF0999_RS07760 and HMPREF0999_RS08940 and unknown gene and HMPREF0999_RS07310 and HMPREF0999_RS05575 and HMPREF0999_RS18855 and HMPREF0999_RS13350 and unknown gene and HMPREF0999_RS06025 and HMPREF0999_RS18680 and HMPREF0999_RS11865 and HMPREF0999_RS13905.
Boundary reactions, cytoplasm, leaves the system: 4-Hydroxy-benzyl alcohol; 5-deoxyribose.
Boundary reactions, extracellular, both ways: 1,2-Diacyl-sn-glycerol (dioctadecanoyl, n-C18:0); 1-hydroxy S-ibuprofen; 1-hydroxy S-ibuprofen-glucuronide; 1-OH-midazolam-glucuronide; 1-OH-midazolam; meso-2,6-Diaminoheptanedioate; 2-hydroxy-atorvastatin-acid / ortho-hydroxy-atorvastatin acid; 2-hydroxy-atorvastatin-acyl-glucuronide; 2-hydroxy-atorvastatin-lactone / ortho-hydroxy-atorvastatin lactone; 2-hydroxy-atorvastatin-lactone-glucuronide; 2-hydroxy-S-ibuprofen; 2-hydroxy S-ibuprofen-glucuronide; 2-Hydroxyphenylacetate; 2-Hydroxycarbamazepine; 2-Hydroxy Carbamazepine Glucuronide; 2-Hydroxymetronidazole; 2-Hydroxymetronidazole Glucuronide; 3-hydroxy S-ibuprofen; 3-hydroxy S-ibuprofen-glucuronide; 3-methoxy-acetaminophen; 3-Hydroxycarbamazepine; 3-Hydroxy Carbamazepine Glucuronide; 3-Hydroxydesloratadine; 3-Hydroxydesloratadine Glucuronide; 3-Hydroxy N-Desethylamiodarone (3-Hydroxy_MDEA) (M8); 3-Hydroxy N-Desethylamiodarone Glucuronide (3-Hydroxy_MDEA_Glc) (M15); 3-Hydroxymorphinan; 3-Hydroxymorphinan O-Glucuronide; 4-Dehydroxytempol; 4-Dehydroxytempol 1-O-Glucuronide; 4-OH-midazolam-glucuronide; 4-Hydroxydiclofenac; 4-Hydroxydiclofenac Glucuronide; 4-Hydroxybenzyl Ketoprofen; 4-Hydroxybenzyl Ketoprofen Glucuronide; 4-Hydroxy Levamisole (M1); 4-Hydroxy Levamisole Glucuronide; 4-Hydroxymethamphetamine; 4-Hydroxymethamphetamine Glucuronide; 4-Hydroxypropanolol; 4-Hydroxypropranolol Glucuronide; 4-Hydroxytriazolam; 4-Hydroxy Triazolam Glucuronide; 4-Hydroxyvoriconazole; 4-Hydroxyvoriconazole Glucuronide; 4-OH-midazolam; 5-Fluorouracil; 5-Hydroxy-Sulfapyridine; 5-Hydroxy-Sulfapyridine-O-Glucuronide; 5-hydroxy-fluvastatin; 5-hydroxy-fluvastatin-glucuronide; 6-beta-OH-gliclazide; 6-beta-OH-gliclazide-glucuronide; 6-hydroxy-fluvastatin; 6-hydroxy-fluvastatin-glucuronide; 7-Aminoclonazepam; 7-beta-OH-gliclazide; 7-beta-OH-gliclazide-glucuronide; 7-hydroxy-Efavirenz; 7-hydroxy-Efavirenz Glucuronide; 8,14-Dihydroxyefavirenz; 8,14-Dihydroxyefavirenz Glucuronide; 8-hydroxy-Efavirenz; 8-hydroxy-Efavirenz Glucuronide; chenodeoxycholate; N-Hydroxylated Phenacetin; N-Hydroxylated Phenacetin Glucuronide; R-6-Hydroxywarfarin; R-6-Hydroxywarfarin Glucuronate; R-7-Hydroxywarfarin; R-7-Hydroxy Warfarin Glucuronate; R-8-Hydroxywarfarin; R-8-Hydroxywarfarin Glucuronate; S-4-Hydroxywarfarin; S-4-Hydroxywarfarin Glucuronate; S-6-Hydroxywarfarin; S-6-Hydroxywarfarin Glucuronate; Acetate; Acetyl 4-Aminobenzoylglycine; Acetyl 4-Aminobenzoylglycine Glucuronide; acetaminophen/ paracetamol; Acetaminophen Glucuronide; Acetaminophen glucuronide; Adenosine; Adenosylcobalamin; 4-Hydroxyalprazolam; 4-Hydroxyalprazolam Glucuronide; Alpha-Hydroxyalprazolam; Alpha-Hydroxyalprazolam Glucuronide; Desmethylalfentanil (AM14); Desmethylalfentanil Glucuronide (AM14 Glucuronide); AM1c (cyclosporine); AM1c-glucuronide (cyclosporine); N-(4-Hydroxyphenyl)Propanamide (AM5); N-(4-Hydroxyphenyl)Propanamide Glucuronide (AM5 Glucuronide); Desmethylnoralfentanil (AM6); Desmethylnoralfentanil Glucuronide (AM6 Glucuronide); Amiodarone; Carboxylamiodarone (M12); Carboxylamiodarone Glucuronide (M19); Amiodarone Glucuronide (M16); 4-Aminobenzoylglycine; 4-Aminobenzoylglycine Glucuronide; Oxidation Product Of M3 M6; Amantadine M6 Glucuronide; 7-Amino Nitrozepam; L-arabinose; Arabinotriose; Arsenobetaine; atorvastatin-acid; atorvastatin-acyl-glucuronide / G2; atorvastatin-ether-glucuronide -G1; atorvastatin-lactone; atorvastatin-lactone-ether-glucuronide / G3; (Bis-(P-Hydroxyphenyl)-Pyridyl-2-Methane; Bis-(P-Hydroxy-Phenyl)-Pyridyl-2-Methane Glucuronide; BILR 355; BILR M10; BILR M12; BILR M14; BILR M15; BILR M16; BILR M7; Brivudine; Bosentan; Bosentan Glucuronide; (E)-5-(2-Bromovinyl)Uracil; benzoate; Benzoic Acid Glucuronide; calcium(2+); S-carboxy ibuprofen; S-carboxy ibuprofen glucuronide; Cob(I)alamin; Cob(II)alamin; Carbamazepine; Carbamazepine Glucuronide; Cadmium; CD6168; CD6168 Glucuronide; Chloramphenicol; Chloramphenicol 3-Glucuronide; Cholate; Chloride; Celecoxib; Carboxycelecoxib; Carboxycelecoxib Glucuronide; Celecoxib Glucuronide; Clopidogrel Carboxylic Acid; Clopidogrel Acyl-Beta-D-Glucuronide; Carbon dioxide.
Boundary reactions, extracellular, both ways: Co2+; chromate; cerivastatin-M1; cerivastatin-M23; crotonobetaine; Cu2+; cerivastatin-M1-glucuronide; cerivastatin-M23-glucuronide; Cytidine; Clonazepam; Deaminated Amiodarone (M5); Deaminated Amiodarone Glucuronide (M14); 2-deoxyadenosine; Diclofenac; Diclofenac Acyl Glucuronide; Deoxycytidine; Di-N-Desethylamiodarone (DDEA); Di-N-Desethylamiodarone Glucuronide Conjugate (DDEA_Glc); Desmethylastemizole; Desmethylastemozole Glucuronide; Dextrin; Gemcitabine; 2,2-Difluorodeoxyuridine; glycochenodeoxycholate; Deoxyguanosine; 5,6-Dihydro-5-fluorouracil; Digoxin; Digoxin 16-Glucuronide; Deoxyinosine; Deleobuvir; Deleobuvir Glucuronide; 5-O-Desmethyl Donepezil; 6-O-Desmethyldonepezil; Donepezil Metabolite M11; Donepezil Metabolite M12; Donepezil Metabolite M13; Donepezil Metabolite M14; Donepezil Metabolite M9; Etravarine Dihydroxylated (M4, M5, M6); Etravarine Dihydroxylated Glucuronide; Dihydroxyvoriconazole; Dihydroxyvoriconazole Glucuronide; Deoxyuridine; Dextrorphan; Dextrorphan O-Glucuronide; Efavirenz; Efavirenz Glucuronide; Eltrombopag; Eltrombopag Glucuronide (M2); Eltrombopag M3 (Glucuronide Conjugate); Eltrombopag M4 (Glucuronide Conjugate); Estradiol c; 17beta-estradiol 3-glucosiduronic acid; Estriol c; 16-Glucuronide-estriol; Estrone cytosol; estrone 3-glucosiduronic acid; Ezetimibe; Ezetimibe Glucuronide; Fe2+; Fe3+; Formate; D-Fructose; Fumarate; fluvastatin; fluvstatin-glucuronide; des-isopropyl-dihydro-fluvastatin-tetranor; des-isopropyl-dihydro-fluvastatin-tetranor-glucuronide; D-Galactose; gamma-butyrobetaine; glycolaldehyde; glycocholate; glucuronide-conjugate of 3-methoxy-acetaminophen; D-gluconate; D-glucuronate; Galantamine; Galantamine Glucuronide; L-glutamate; Glycine; glycine betaine; Glycerol; Gemfibrozil; Gemfibrozil 1-O-Beta-Glucuronide; Gemfibrozil M1 (4-Ring Hydroxylated Metabolite); Gemfibrozil M2 (Benzyl Alcohol Metabolite); Gemfibrozil M3 (Benzoic Acid Metabolite); M3 Glucuronide; M2 Glucuronide; M1 Glucuronide; glucuronide-thiomethyl-acetaminophen conjugate; Oxidized glutathione; proton; Water; Hydrogen sulfide; Hg2+; Hesperetin; Hesperetin 3,7-Diglucuronide; Hesperetin 3-O-Glucuronide (Aglycone Of Hesperidin); Hesperetin 3-O-Sulfate; Hesperetin 3-O-Glucuronide 7-Sulfate; Hesperetin 7-O-Glucuronide (Aglycone Of Hesperidin); Hesperetin 7-O-Sulfate; Hesperetin 7-O-Glucuronide 3-Sulfate; ibuprofen-S; ibuprofen acyl glucuronide; Indomethacin; Indomethacin Glucuronide; Inosine; Indinavir; Indanyl Glucuronide M1; Isosorbide 5-Mononitrate; Isosorbide 5-Mononitrate 2-Beta-D-Glucuronide; potassium; Ketoprofen (2-(3-Benzoylphenyl)Propionic Acid); Ketoprofen Glucuronide; D-lactate; Lactulose; L-leucine; Losartan-E3174/ losartan-M6; Losartan; Losartan-N1-glucuronide; Losartan-M4 (glucuronide derivative); Losartan-N2-glucuronide / Losartan-M7; L-lysine; mannotriose (beta-1,4); Midazolam; Midazolam Glucuronide; Midazolam-Glucuronide; magnesium; Misonidazole; Misonidazole Glucuronide; Mn2+; Morphine; Morphine 3-Glucuronide; Morphine 6-Glucuronide; Metronidazole; Metronidazole Beta-D-Glucuronide; Sodium; Nitrosochloramphenicol; Ammonium; Nitrate; Nisoldipine (M5); Nisoldipine (M5) Glucuronide; Norverapamil; Norverapamil Glucuronide; Nitrazepam, Benzalin, Neozepam; O2; O-Desmethylepigalantamine; O-Desmethylepigalantamine Glucuronide; O-Desmethylgalantamine.
Boundary reactions, extracellular, both ways: O-Desmethylgalantamine Glucuronide; Etravarine Monohydroxylated (M1, M2, M3); Etravarine Monohydroxylated Glucuronide (M7); P-Hydroxyphenobarbital; Phenobarbital O-Glucuronide; Ornithine; Lead; Protoheme; p-hydroxyphenylpropionic acid; 3-(3-Hydroxyphenyl)Propionate Glucuronide; Phenacetin Glucuronide; hydrogenphosphate; Propionate; Diphosphate; L-proline; Probenecid; Probenecid Acyl Beta-D-Glucuronide; Prontosil; Prontosil Glucuronide; Propranolol; Propranolol Glucuronide; Paroxetine Mi; Paroxetine Mii; Paroxetine Mii Glucuronide; Paroxetine Mi Glucuronide; Putrescine; pitavastatin; pitavastatin-glucuronide; pravastatin; pravastatin glucuronide; R406; Lactam N-Glucuronide Of R406; R529; Glucuronide R529; R788 (Fostamatinib); Regorafenib; regorafenib-N-β-glucuronide; Repaglinide; Repaglinide Acyl-Beta-D-Glucuronide; L-Rhamnose; SKF 104557 (N-Despropyl Ropinirole); SKF 104557 Carbamyl Glucuronide; SKF 96990; SKF 96990 Glucuronide; Hydroxy Ropinirole; SKF 89124 Glucuronide; rosuvastatin; rosuvastatin-glucuronide; Sb-611855 (Intermediate Of M3); Sb_Y (Intermediate Of M4); SCH 488128; SCH 57871; SCH 57871 Glucuronide; L-serine; Nw 1689 (N-Dealkylated Safinamide); Nw 1689 Acyl Glucuronide; Sulfathiazole; Sulfathiazole Glucuronide; Siroheme; simvastatin-acyl-glucuronide; 2-Sulfamoylacetylphenol; 2-Sulfamoylacetylphenol Glucuronide; simvastatin dihydroxy acid form; SN-38; SN38 glucuronide; sulfate; Spermidine; Sulfinpyrazone; Sulfinpyrazone Glucuronide; Sulfinpyrazone Sulfone; Sulfinpyrazone Sulfone Glucuronide; Sorivudine; Sitagliptin; Sitagliptin M3 (Ether Glucuronide Conjugate Of A Hydroxylated Derivative); Sitagliptin M4 (N-Carbomyl Glucuronide Conjugate); Stachyose; Succinate; N-(2-Methyl-3-Chlorophenyl)-Anthranilic Acid; Taurine; taurocholate; taurochenodeoxycholate; Troglitazone; Troglitazone Glucuronide; L-threonine; thiomethyl-sulphoxide-conjugate-acetaminophen; Thymidine; Tolfenamic Acid; Tolfenamic Acid 1A; Tolfenamic Acid 1B; Tolfenamic Acid 1X; Tolfenamic Acid 2; Tolfenamic Acid 2A; Tolfenamic Acid 3; Tolfenamic Acid 4; N-(2-Hydroxymethyl-3-Chlorophenyl)-Anthranilic Acid; N-(2-Hydroxymethyl-3-Chloro-4-Hydroxyphenyl)-Anthranilic Acid; N-(2-Formyl-3-Chlorophenyl) Anthranilic Acid; N-(2-Methyl-3- Chloro-4-Hydroxyphenyl)-Anthranilic Acid; Tolfenamic Acid M4A; N-(2-Methyl-3-Chloro-5-Hydroxyphenyl)-Anthranilic Acid; Tolfenamic Acid M5A; Tolfenamic Acid M5B; N-(2-Carboxy-3-Chlorophenyl)-Anthranilic Acid; N-(2-Methyl-3-Chloro-4-Metoxyphenyl)-Anthranilic Acid; Telmisartan; Telmisartan Glucuronide; thiomethyl-conjugate-acetaminophen; Tolcapone; Tolcapone N-Acetyl Amino Metabolite; Tolcapone N-Acetyl Amino Glucuronide; Tolcapone Amine Derivative; Tolcapone Amine Glucuronide; Tolcapone 3-Beta-D-Glucuronide; Tempol 1-O-Glucuronide And 4-O-Glucoside; Tempol 4-O-Glucoside; Tempol 4-O-Glucuronide; Tempol Hydroxylamine; thiomethyl-sulphoxide-acetaminophen-glucuronide; thiosulfate(2-); tetradecanoate (n-C14:0); Uridine; Xanthine; aldehydo-D-xylose; Zinc.
Boundary reactions, cytoplasm, both ways: Produced biomass.